AGORA2 Salmonella enterica subsp enterica serovar Enteritidis str CDC 2010K 1808: Glutathione metabolism
Organism: Salmonella enterica subsp enterica serovar Enteritidis str CDC 2010K 1808
8 reactions and 12 genes.

1. (5-Glutamyl)-peptide:amino-acid 5-glutamyltransferase, EC 2.3.2.2
   L-3-Cyanoalanine + L-glutamate + proton <-> gamma-Glutamyl-beta-cyanoalanine + Water  (cytosol)
   Genes: SEEE1808_RS38510

2. (5-Glutamyl)-peptide:amino-acid 5-glutamyltransferase, EC 2.3.2.2
   L-3-Cyanoalanine + L-glutamate + 2 proton -> gamma-Glutamyl-3-aminopropiononitrile + Carbon dioxide + Water  (cytosol)
   Genes: SEEE1808_RS38510

3. Alanyl Aminopeptidase (Cys-Gly), EC 3.4.11.1, 3.4.11.2, 3.4.11.23, 3.4.13.-, 3.4.13.18
   L-cysteinylglycine + Water -> L-cysteine + Glycine  (cytosol)
   Genes: SEEE1808_RS28965 or SEEE1808_RS26025 or SEEE1808_RS45965 or SEEE1808_RS40610 or SEEE1808_RS33230 or SEEE1808_RS37610 or (SEEE1808_RS33230 or SEEE1808_RS27510)

4. Gamma-Glutamylcysteine Synthetase, EC 6.3.2.2
   ATP + L-cysteine + L-glutamate -> ADP + gamma-L-Glutamyl-L-cysteine + proton + hydrogenphosphate  (cytosol)
   Genes: SEEE1808_RS41800

5. Glutathione Synthetase, EC 6.3.2.3
   ATP + gamma-L-Glutamyl-L-cysteine + Glycine -> ADP + Reduced glutathione + proton + hydrogenphosphate  (cytosol)
   Genes: SEEE1808_RS32435

6. Glutathione Peroxidase, EC 1.11.1.9
   2 Reduced glutathione + Hydrogen peroxide -> Oxidized glutathione + 2 Water  (cytosol)
   Genes: SEEE1808_RS36965

7. glutathione disulfide reductase, EC 1.8.1.7
   2 Reduced glutathione + Nicotinamide adenine dinucleotide phosphate <-> Oxidized glutathione + proton + Nicotinamide adenine dinucleotide phosphate - reduced  (cytosol)
   Genes: SEEE1808_RS38735

8. Gamma-glutamyltransferase, EC 2.3.2.2
   L-cysteinylglycine + L-glutamate -> Reduced glutathione + Water  (cytosol)
   Genes: SEEE1808_RS38510